formaldehyde assimilation II (assimilatory RuMP Cycle) in Streptomyces albus J1074
Subsystem of META-1 (Salb-GEM), a genome-scale metabolic model of Streptomyces albus J1074. It holds 5 reactions and 5 genes.

reaction | equation | compartment | EC | gene rule | PMID
RIBULP3EPIM-RXN: ribulose-phosphate 3-epimerase;ribulose phosphate 3-epimerase;pentose-5-phosphate 3-epimerase | D-ribulose 5-phosphate <=> D-xylulose 5-phosphate | system | 5.1.3.1 | AGI91695.1 | -
2TRANSKETO-RXN: transketolase;D-fructose 6-phosphate:D-glyceraldehyde-3-phosphate glycolaldehydetransferase | D-erythrose 4-phosphate + D-xylulose 5-phosphate <=> beta-D-fructofuranose 6-phosphate + D-glyceraldehyde 3-phosphate | system | 2.2.1.1 | AGI91250.1 | -
6PFRUCTPHOS-RXN: 6-phosphofructokinase;6-phosphofructose kinase | ATP + beta-D-fructofuranose 6-phosphate => ADP + beta-D-fructose 1,6-bisphosphate + H+ | system | 2.7.1.11 | AGI87796.1 or AGI91898.1 | -
F16ALDOLASE-RXN: fructose-bisphosphate aldolase;fructose-1,6-bisphosphate aldolase;D-fructose-1,6-bisphosphate D-glyceraldehyde-3-phosphate-lyase (glycerone-phosphate-forming);fructose bisphosphate aldolase;D-fructose 1,6-bisphosphate aldolase | beta-D-fructose 1,6-bisphosphate <=> glycerone phosphate + D-glyceraldehyde 3-phosphate | system | 4.1.2.13 | AGI89538.1 | -
1TRANSKETO-RXN: transketolase;sedoheptulose-7-phosphate:D-glyceraldehyde-3-phosphate glycoaldehyde transferase | Sedoheptulose7-phosphate + D-glyceraldehyde 3-phosphate <=> ribose-5-phosphate + D-xylulose 5-phosphate | system | 2.2.1.1 | AGI91250.1 | -

Genes: AGI89538.1, AGI87796.1, AGI91898.1, AGI91250.1, AGI91695.1